Path2Models BMID000000142299: D-Alanine metabolism
Organism: Butyrivibrio fibrisolvens 16/4
2 reactions and 2 genes.
The model assigns no subsystems; reactions are grouped by the KEGG pathway of their KEGG reaction, so a group may be only a fragment of its pathway. Arrows are two-way because the pipeline did not curate directions.

- H(+) + D-alanyl-D-alanine + ADP + phosphate <=> 2 D-alanine zwitterion + ATP in the intracellular. D-alanine:D-alanine ligase (ADP-forming) (EC 6.3.2.4), encoded by CIY_04000. KEGG R01150.
- D-alanine zwitterion <=> L-alanine zwitterion in the intracellular. alanine racemase (EC 5.1.1.1), encoded by CIY_22240. KEGG R00401.

Genes: CIY_04000, CIY_22240